SRR9275041.asm1 (Gibbons-Lab/2021_microbiome_course_data): Vitamins and Cofactor Biosynthesis
Organism: an organism or community that the file does not name
4 reactions and 1 gene.
The model file names no subsystems; reactions are grouped by the subsystem or pathway that their identifiers have in BiGG, VMH, KEGG or MetaCyc, so a group may be only a fragment of its pathway.

1. Hydroxymethylpyrimidine kinase (CTP) (HMPK2)
   4-Amino-5-hydroxymethyl-2-methylpyrimidine + CTP → 4-Amino-2-methyl-5-phosphomethylpyrimidine + CDP + H+  (cytosol)
   Genes: k141_43_19
   MetaNetX MNXR143165

2. Hydroxymethylpyrimidine kinase (UTP) (HMPK3)
   4-Amino-5-hydroxymethyl-2-methylpyrimidine + UTP → 4-Amino-2-methyl-5-phosphomethylpyrimidine + H+ + UDP  (cytosol)
   Genes: k141_43_19
   MetaNetX MNXR143166

3. Hydroxymethylpyrimidine kinase (GTP) (HMPK4)
   4-Amino-5-hydroxymethyl-2-methylpyrimidine + GTP → 4-Amino-2-methyl-5-phosphomethylpyrimidine + GDP + H+  (cytosol)
   Genes: k141_43_19
   MetaNetX MNXR143167

4. Phosphopantothenate-cysteine ligase (PPNCL), EC 6.3.2.5
   D-4'-Phosphopantothenate + CTP + L-Cysteine → N-((R)-4-Phosphopantothenoyl)-L-cysteine + CDP + H+ + Phosphate  (cytosol)
   MetaNetX MNXR103118